blankName (saracardoso/Metabolic_Models): Transport reactions (part 17 of 20)
Organism: Homo sapiens
4034 reactions and 586 genes.

- Glutaconate [mitochondria] -> Glutaconate [cytosol]. Transport of Glutaconate, Mitochondrial, no gene assigned. PMID 15922108. Closed in the default model.
- Glutaconate [cytosol] -> Glutaconate [extracellular]. Transport of Glutaconate, Extracellular, no gene assigned. PMID 15922108. Closed in the default model.
- 3-Hydroxyisovaleric Acid [mitochondria] -> 3-Hydroxyisovaleric Acid [cytosol]. Transport of 3-Hydroxy-Isovalerate, Mitochondrial, no gene assigned. PMID 4684367, 7116632. Closed in the default model.
- 3-Hydroxyisovaleric Acid [cytosol] -> 3-Hydroxyisovaleric Acid [extracellular]. Transport of 3-Hydroxy-Isovalerate, Extracellular, no gene assigned. PMID 4684367, 7116632. Closed in the default model.
- 3-Hydroxy-Adipate [peroxisome] -> 3-Hydroxy-Adipate [cytosol]. Transport of 3-Hydroxy-Adipate, Peroxisomal, no gene assigned. PMID 2739576. Closed in the default model.
- 3-Hydroxy-Adipate [cytosol] -> 3-Hydroxy-Adipate [extracellular]. Transport of 3-Hydroxy-Adipate, Extracellular, no gene assigned. PMID 2739576. Closed in the default model.
- 3-Hydroxy-Sebacic Acid [peroxisome] -> 3-Hydroxy-Sebacic Acid [cytosol]. Transportof 3-Hydroxy-Sebacic Acid, Peroxisomal, no gene assigned. PMID 8295400, 14708889, 1444166. Closed in the default model.
- 3-Hydroxy-Sebacic Acid [cytosol] -> 3-Hydroxy-Sebacic Acid [extracellular]. Transport of 3-Hydroxy-Sebacic Acid, Extracellular (EC 2.3.1.1), no gene assigned. PMID 8295400, 14708889, 1444166. Closed in the default model.
- 3-Hydoxy-Suberic Acid [peroxisome] -> 3-Hydoxy-Suberic Acid [cytosol]. Transport of 3-Hydoxy-Suberic Acid, Peroxisomal, no gene assigned. PMID 2001377. Closed in the default model.
- 3-Hydoxy-Suberic Acid [cytosol] -> 3-Hydoxy-Suberic Acid [extracellular]. Transport of 3-Hydoxy-Suberic Acid, Extracellular, no gene assigned. PMID 2001377. Closed in the default model.
- 5-Hydroxyhexanoic Acid [cytosol] -> 5-Hydroxyhexanoic Acid [extracellular]. Transport of 5-Hydroxy-Hexanoate, Extracellular (EC 2.6.1.2), no gene assigned. PMID 8371066. Closed in the default model.
- 7-Hydroxy-Octanoate [cytosol] -> 7-Hydroxy-Octanoate [extracellular]. Transport of 7-Hydroxy-Octanoate, Extracellular, no gene assigned. PMID 8799296, 2094705. Closed in the default model.
- Ethylmalonic Acid [cytosol] -> Ethylmalonic Acid [extracellular]. Transport of Ethylmalonic Acid, no gene assigned. PMID 500826, 8283379, 22133302, 8725270. Closed in the default model.
- Hexanoyl-Glycine [cytosol] -> Hexanoyl-Glycine [extracellular]. Transport of Hexanoyl-Glycine, no gene assigned. PMID 500826, 8283379, 22133302, 8725270. Closed in the default model.
- Methyl-Succinate [cytosol] -> Methyl-Succinate [extracellular]. Transport of Methyl-Succinate, no gene assigned. PMID 8799296, 2094705. Closed in the default model.
- Suberyl-Glycine [cytosol] -> Suberyl-Glycine [extracellular]. Transport of Suberyl-Glycine, no gene assigned. PMID 2775902, 947635. Closed in the default model.
- 4-Hydroxy-Butyrate [mitochondria] -> 4-Hydroxy-Butyrate [cytosol]. Transport of 4-Hydroxy-Butyrate, Mitochondrial, no gene assigned. PMID 9553943, 3126356.
- 4-Hydroxy-Butyrate [cytosol] -> 4-Hydroxy-Butyrate [extracellular]. Transport of 4-Hydroxy-Butyrate, Extracellular, no gene assigned. PMID 9553943, 3126356.
- 1-alkyl-2-lysoglycerol-3-phosphocholine [cytosol] + ATP [cytosol] + H2O [cytosol] -> 1-alkyl-2-lysoglycerol-3-phosphocholine [extracellular] + ADP [cytosol] + H+ [cytosol] + Pi [cytosol]. 1-Alkyl 2-Acylglycerol 3-Phosphocholine Transport (EC 3.6.3.44, 3.6.3.1), encoded by ABCB4 or ATP8B1 or ATP8B2 or ABCA1 or ATP10A. PMID 9070263, 11355874, 25947375. Closed in the default model.
- 2-acetyl-1-alkyl-sn-glycero-3-phosphocholine [cytosol] + ATP [cytosol] + H2O [cytosol] -> 2-acetyl-1-alkyl-sn-glycero-3-phosphocholine [extracellular] + ADP [cytosol] + H+ [cytosol] + Pi [cytosol]. Transport of 1-Alkyl 2-Acteylglycerol 3-Phosphocholine (EC 3.6.3.44, 3.6.3.1), encoded by ABCB4 or ATP8B1 or ATP8B2 or ABCA1 or ATP10A. PMID 9070263, 11355874, 25947375. Closed in the default model.
- SM pool [cytosol] -> SM pool [extracellular]. Transport of Sphingomyeline, no gene assigned. Closed in the default model.
- ATP [cytosol] + digalactosylceramidesulfate [cytosol] + H2O [cytosol] -> ADP [cytosol] + digalactosylceramidesulfate [extracellular] + H+ [cytosol] + Pi [cytosol]. Extracellular Transport of Digalactosylceramidesulfate, Active Transport (EC 3.6.3.44), encoded by ABCB1 or ABCC1.
- ATP [cytosol] + H2O [cytosol] + SM pool [cytosol] -> ADP [cytosol] + H+ [cytosol] + Pi [cytosol] + SM pool [extracellular]. Extracellular Transport of Sphingomyeline, Active Transport (EC 3.6.3.44), encoded by ABCB1 or ABCC1.
- 2-Hydroxy-Glutarate [cytosol] -> 2-Hydroxy-Glutarate [extracellular]. Transport of 2-Hydroxy-Glutarate, Extracellular, no gene assigned. PMID 16573641. Closed in the default model.
- Glutarate [cytosol] -> Glutarate [extracellular]. Transport of Glutarate, Extracellular, no gene assigned. Closed in the default model.
- 7Z,10Z-Hexadecadienoic Acid [mitochondria] + H+ [inner mitochondria] -> H+ [mitochondria] + 7Z,10Z-Hexadecadienoic Acid [cytosol]. Transport of 7Z, 10Z-Hexadecadienoic Acid into Cytosol, encoded by UCP1. PMID 20388489, 18628202, 11446442, 10428973.
- ATP [cytosol] + H2O [cytosol] + 7Z,10Z-Hexadecadienoic Acid [cytosol] -> ADP [cytosol] + H+ [cytosol] + Pi [cytosol] + 7Z,10Z-Hexadecadienoic Acid [extracellular]. Transport of 7Z, 10Z-Hexadecadienoic Acid into Extracellular Space, no gene assigned. PMID 24653705, 9831619, 5555776, 23104810.
- (Z,Z,Z)-7,10,13-Hexadecatrienoic Acid [mitochondria] + H+ [inner mitochondria] -> H+ [mitochondria] + (Z,Z,Z)-7,10,13-Hexadecatrienoic Acid [cytosol]. Transport of 7, 10, 13-Hexadecatrienoic Acid into Cytosol, encoded by UCP1. PMID 20388489, 18628202, 11446442, 10428973.
- ATP [cytosol] + H2O [cytosol] + (Z,Z,Z)-7,10,13-Hexadecatrienoic Acid [cytosol] -> ADP [cytosol] + H+ [cytosol] + Pi [cytosol] + (Z,Z,Z)-7,10,13-Hexadecatrienoic Acid [extracellular]. Transport of 7, 10, 13-Hexadecatrienoic Acid into Extracellular Space, no gene assigned. PMID 24653705, 9831619, 5555776, 23104810.
- Trans-Delta-2-Heptadecanoic Acid [mitochondria] + H+ [inner mitochondria] -> H+ [mitochondria] + Trans-Delta-2-Heptadecanoic Acid [cytosol]. Transport of Trans-Delta-2-Heptadecanoic Acid, Mitochondrial, encoded by UCP1. PMID 20388489, 18628202, 11446442, 10428973.
- ATP [cytosol] + H2O [cytosol] + Trans-Delta-2-Heptadecanoic Acid [cytosol] -> ADP [cytosol] + H+ [cytosol] + Pi [cytosol] + Trans-Delta-2-Heptadecanoic Acid [extracellular]. Transport of Trans-Delta-2-Heptadecanoic Acid, Extracellular, no gene assigned. PMID 24653705, 9831619, 5555776, 23104810.
- ATP [cytosol] + H2O [cytosol] + Trans,Cis,Cis-2,11,14-Eicosatrienoic Acid [cytosol] -> ADP [cytosol] + H+ [cytosol] + Pi [cytosol] + Trans,Cis,Cis-2,11,14-Eicosatrienoic Acid [extracellular]. Transport of Trans, Cis, Cis-2, 11, 14-Eicosatrienoic Acid, no gene assigned. Closed in the default model.
- 5,8,11,14,17-Eicosapentenoic Acid [mitochondria] + H+ [inner mitochondria] -> H+ [mitochondria] + 5,8,11,14,17-Eicosapentenoic Acid [cytosol]. Transport of 5, 8, 11, 14, 17-Eicosapentenoic Acid, Mitochondrial, encoded by UCP1. PMID 20388489, 18628202, 11446442, 10428973.
- ATP [cytosol] + H2O [cytosol] + 5,8,11,14,17-Eicosapentenoic Acid [cytosol] -> ADP [cytosol] + H+ [cytosol] + Pi [cytosol] + 5,8,11,14,17-Eicosapentenoic Acid [extracellular]. Transport of 5, 8, 11, 14, 17-Eicosapentenoic Acid, Extracellular Space, no gene assigned. PMID 24653705, 9831619, 5555776, 23104810.
- 4-androstene-3,17-dione [cytosol] + ATP [cytosol] + H2O [cytosol] -> ADP [cytosol] + H+ [cytosol] + Pi [cytosol] + 4-androstene-3,17-dione [extracellular]. Transport of Androst-4-Ene-3, 17-Dione, Extracellular, encoded by ABCB1. PMID 15290871.
- 5alpha-androstane-3alpha,17beta-diol [cytosol] + ATP [cytosol] + H2O [cytosol] -> ADP [cytosol] + H+ [cytosol] + Pi [cytosol] + 5alpha-androstane-3alpha,17beta-diol [extracellular]. Transport of 5Alpha-Androstane-3Alpha, 17Beta-Diol, Extracellular, encoded by ABCB1. PMID 15290871.
- 2-hydroxyestradiol-17beta [cytosol] + ATP [cytosol] + H2O [cytosol] -> ADP [cytosol] + H+ [cytosol] + Pi [cytosol] + 2-hydroxyestradiol-17beta [extracellular]. Transport of 2-Hydroxyestradiol-17Beta, Extracellular, encoded by ABCB1. PMID 15290871.
- 2-methoxyestrone [cytosol] + ATP [cytosol] + H2O [cytosol] -> ADP [cytosol] + H+ [cytosol] + Pi [cytosol] + 2-methoxyestrone [extracellular]. Transport of 2-Methoxyestrone, Extracellular, encoded by ABCB1. PMID 15290871.
- 2-methoxyestradiol-17beta [cytosol] + ATP [cytosol] + H2O [cytosol] -> ADP [cytosol] + H+ [cytosol] + Pi [cytosol] + 2-methoxyestradiol-17beta [extracellular]. Transport of 2-Methoxyestradiol-17Beta, Extracellular, encoded by ABCB1. PMID 15290871.
- 21-hydroxyallopregnanolone [cytosol] + ATP [cytosol] + H2O [cytosol] -> ADP [cytosol] + H+ [cytosol] + Pi [cytosol] + 21-hydroxyallopregnanolone [extracellular]. Transport of 21-Hydroxyallopregnanolone, Extracellular, encoded by ABCB1. PMID 15290871.
- 11-deoxycortisol [cytosol] + ATP [cytosol] + H2O [cytosol] -> ADP [cytosol] + H+ [cytosol] + Pi [cytosol] + 11-deoxycortisol [extracellular]. Transport of 11-Deoxycortisol, Extracellular, encoded by ABCB1. PMID 15290871.
- 11-deoxycorticosterone [cytosol] + ATP [cytosol] + H2O [cytosol] -> ADP [cytosol] + H+ [cytosol] + Pi [cytosol] + 11-deoxycorticosterone [extracellular]. Transport of 11-Deoxycorticosterone, Extracellular, encoded by ABCB1. PMID 15290871.
- ATP [cytosol] + H2O [cytosol] + pregnenolone [cytosol] -> ADP [cytosol] + H+ [cytosol] + Pi [cytosol] + pregnenolone [extracellular]. Transport of Pregnenolone, Extracellular, encoded by ABCB1. PMID 15290871.
- allopregnanolone [cytosol] + ATP [cytosol] + H2O [cytosol] -> ADP [cytosol] + H+ [cytosol] + Pi [cytosol] + allopregnanolone [extracellular]. Transport of Allopregnanolone, Extracellular, encoded by ABCB1. PMID 15290871.
- 17alpha-hydroxyprogesterone [cytosol] + ATP [cytosol] + H2O [cytosol] -> ADP [cytosol] + H+ [cytosol] + Pi [cytosol] + 17alpha-hydroxyprogesterone [extracellular]. Transport of 17Alpha-Hydroxyprogesterone, Extracellular, encoded by ABCB1. PMID 15290871.
- 17alpha-hydroxypregnenolone [cytosol] + ATP [cytosol] + H2O [cytosol] -> ADP [cytosol] + H+ [cytosol] + Pi [cytosol] + 17alpha-hydroxypregnenolone [extracellular]. Transport of 17Alpha-Hydroxypregnenolone, Extracellular, encoded by ABCB1. PMID 15290871.
- 5alpha-pregnane-3,20-dione [cytosol] + ATP [cytosol] + H2O [cytosol] -> ADP [cytosol] + H+ [cytosol] + Pi [cytosol] + 5alpha-pregnane-3,20-dione [extracellular]. Transport of 5Alpha-Pregnane-3, 20-Dione, Extracellular, encoded by ABCB1. PMID 15290871.
- ATP [cytosol] + H2O [cytosol] + pregnenolone sulfate [cytosol] -> ADP [cytosol] + H+ [cytosol] + Pi [cytosol] + pregnenolone sulfate [extracellular]. Transport of Pregnenolone Sulfate, Extracellular, encoded by ABCB1. PMID 15290871.
- 17alpha-hydroxypregnenolone sulfate [cytosol] + ATP [cytosol] + H2O [cytosol] -> ADP [cytosol] + H+ [cytosol] + Pi [cytosol] + 17alpha-hydroxypregnenolone sulfate [extracellular]. Transport of 17Alpha-Hydroxypregnenolone Sulfate, Extracellular, encoded by ABCB1. PMID 15290871.
- 4-hydroxy-2-nonenal [cytosol] + ATP [cytosol] + H2O [cytosol] -> ADP [cytosol] + H+ [cytosol] + Pi [cytosol] + 4-hydroxy-2-nonenal [extracellular]. Transport (ATP-Dependent) into Extracellular Space (EC 3.6.3.44), encoded by ABCC1. PMID 17121932.
- D-glucarate [extracellular] <-> D-glucarate [cytosol]. Transport by Glut-5 Transporter into Extracellular Space, encoded by SLC2A5. PMID 23084044.
- 2-hydroxyphenylacetate [cytosol] + H+ [cytosol] <-> H+ [extracellular] + 2-hydroxyphenylacetate [extracellular]. 2-Hydroxyphenylacetate Proton Symport, Cytosol (EC 3.6.3.44), encoded by SLC16A1. PMID 15686408.
- N8-acetylspermidine [cytosol] <-> N8-acetylspermidine [extracellular]. N (8)-Acetylspermidinium Transport, Cytosol, encoded by SLC22A1. PMID 23851697.
- N-methylsalsolinol [cytosol] -> N-methylsalsolinol [extracellular]. Facilitated Diffusion Through Uniport Oct2 into Extracellular Space, encoded by SLC22A2. PMID 17460754. Closed in the default model.
- H+ [cytosol] + N-methylsalsolinol [cytosol] <-> H+ [extracellular] + N-methylsalsolinol [extracellular]. Transport by Pmat Transporter into Extracellular Space (EC 3.6.3.44), encoded by SLC29A4. PMID 26376205.
- salsolinol [cytosol] <-> salsolinol [extracellular]. Facilitated Diffusion Through Uniport Oct2 into Extracellular Space (EC 3.6.3.44), encoded by SLC22A2. PMID 17460754.
- H+ [extracellular] + 2-oxobutyrate [extracellular] <-> 2-oxobutyrate [cytosol] + H+ [cytosol]. Transport by Monocarboxylate Transporter-2 into Extracellular Space, encoded by SLC16A7. PMID 9786900, 17502341.
- 2-oxobutyrate [cytosol] + H+ [cytosol] -> 2-oxobutyrate [mitochondria] + H+ [mitochondria]. MAR05348, encoded by SLC16A8 or SLC16A6 or SLC16A7 or SLC16A3 or SLC16A1 or SLC16A4 or SLC16A5. PMID 12107270, 12739169, 12829793, 17245649, 18375207, 8476015, 8557697, 9786900.
- 2-oxobutyrate [mitochondria] + H+ [inner mitochondria] -> 2-oxobutyrate [cytosol] + H+ [mitochondria]. MAR05349, encoded by SLC16A8 or SLC16A6 or SLC16A7 or SLC16A3 or SLC16A1 or SLC16A4 or SLC16A5. PMID 17603022, 6240978, 7876265. Closed in the default model.
- ATP [cytosol] + H2O [cytosol] + protoporphyrin [cytosol] -> ADP [cytosol] + H+ [cytosol] + Pi [cytosol] + protoporphyrin [extracellular]. Transport by ABCg2 into Extracellular Space (EC 3.6.3.44), encoded by ABCG2. PMID 20705604.
- H+ [cytosol] + tyramine [cytosol] -> H+ [extracellular] + tyramine [extracellular]. Tyraminium Proton Symport, Cytosol (EC 3.6.3.44), encoded by SLC29A4. PMID 16099839. Closed in the default model.
- tyramine [cytosol] <-> tyramine [extracellular]. Tyraminium Transport, Cytosol (EC 3.6.3.44), encoded by SLC22A2 or SLC22A3 or SLC22A1. PMID 16722235.
- H+ [cytosol] + tryptamine [cytosol] <-> H+ [extracellular] + tryptamine [extracellular]. Tryptaminium Transport, Cytosol, encoded by SLC29A4. PMID 16099839, 22396231.
- Na+ [extracellular] + selenomethionine [extracellular] -> Na+ [cytosol] + selenomethionine [cytosol]. Transport in via Sodium Symport into Extracellular Space, encoded by (CLTRN and SLC6A19) or (ACE2 and SLC6A19) or SLC38A1 or SLC38A2 or SLC22A5 or SLC6A14. PMID 2723818. Closed in the default model.
- selenomethionine [extracellular] <-> selenomethionine [cytosol]. Assumed Passive Diffusion into Extracellular Space, no gene assigned.
- 5(S)-HEPE [cytosol] + ATP [cytosol] + H2O [cytosol] -> ADP [cytosol] + H+ [cytosol] + Pi [cytosol] + 5(S)-HEPE [extracellular]. Transport (ATP-Dependent) into Extracellular Space, encoded by ABCC1 or ABCC4. PMID 18353444, 23945567.
- 5,15-DiHETE [cytosol] + ATP [cytosol] + H2O [cytosol] -> ADP [cytosol] + H+ [cytosol] + Pi [cytosol] + 5,15-DiHETE [extracellular]. Transport (ATP-Dependent) into Extracellular Space (EC 3.6.3.44), encoded by ABCC1 or ABCC4. PMID 18353444, 23945567.
- 15-deoxy-prostaglandin J2 [cytosol] + ATP [cytosol] + H2O [cytosol] -> ADP [cytosol] + H+ [cytosol] + Pi [cytosol] + 15-deoxy-prostaglandin J2 [extracellular]. Transport (ATP-Dependent) into Extracellular Space, encoded by ABCC1 or ABCC4. PMID 12835412, 18353444.
- 11-dehydro-thromboxane B2 [cytosol] + ATP [cytosol] + H2O [cytosol] -> ADP [cytosol] + H+ [cytosol] + Pi [cytosol] + 11-dehydro-thromboxane B2 [extracellular]. Transport (ATP-Dependent) into Extracellular Space (EC 3.6.3.44), encoded by ABCC1 or ABCC4. PMID 12835412, 18353444.
- quinonoid dihydrobiopterin [extracellular] <-> quinonoid dihydrobiopterin [cytosol]. Transport by Ent1/Ent2 into Extracellular Space, encoded by SLC29A1 or SLC29A2. PMID 20956085.
- ATP [cytosol] + H2O [cytosol] + sphingosine-1-phosphate [cytosol] -> ADP [cytosol] + H+ [cytosol] + Pi [cytosol] + sphingosine-1-phosphate [extracellular]. Export Mediated by ATP Binding Cassette (ABC) Transporters (EC 3.6.3.44), encoded by ABCC1 or ABCA1.
- 1,3-diaminopropane [cytosol] <-> 1,3-diaminopropane [extracellular]. Facilitated Diffusion Through Uniport Octs Transporters into Extracellular Space, encoded by SLC22A2 or SLC22A3 or SLC22A1. PMID 23458604, 21128598.
- 3,4-dihydroxyphenylacetate [cytosol] <-> 3,4-dihydroxyphenylacetate [extracellular]. (3, 4-Dihydroxyphenyl)Acetate (Dopac) Transport, Cytosol, encoded by SLC22A8 or SLC22A6. PMID 14737013.
- 3,4-dihydroxymandelate [cytosol] <-> 3,4-dihydroxymandelate [extracellular]. 3, 4-Dihydroxymandelate Transport, Cytosol, encoded by SLC22A8 or SLC22A6. PMID 14737013.
- 5-methoxytryptophol [cytosol] <-> 5-methoxytryptophol [extracellular]. 5-Methoxytryptophol Transport, Cytosol, encoded by SLC22A8 or SLC22A6. PMID 14737013.
- isobutyrylglycine [mitochondria] -> isobutyrylglycine [cytosol]. Transport of Isobutyrylglycine into Cytosol, no gene assigned. PMID 20836999. Closed in the default model.
- isobutyrylglycine [cytosol] -> isobutyrylglycine [extracellular]. Transport of Isobutyrylglycine into Extracellular Space (EC 3.1.2.2), no gene assigned. PMID 20836999. Closed in the default model.
- N-acetyl-L-cysteine [mitochondria] <-> N-acetyl-L-cysteine [cytosol]. Transport of N-Acetyl-L-Cysteine into Cytosol, no gene assigned.
- N-acetyl-L-cysteine [cytosol] <-> N-acetyl-L-cysteine [extracellular]. Transport of N-Acetyl-L-Cysteine into Extracellular Space, no gene assigned.
- 4-coumarate [mitochondria] -> 4-coumarate [cytosol]. Transport of Trans-4-Coumarate, Mitochondrial, no gene assigned. Closed in the default model.
- 4-hydroxybenzoate [cytosol] -> 4-hydroxybenzoate [extracellular]. Transport of 4-Hydroxybenzoate, Extracellular Space, no gene assigned.
- succinate semialdehyde [mitochondria] -> succinate semialdehyde [cytosol]. Transport of Succinic Semialdehyde, Mitochondrial, no gene assigned. Closed in the default model.
- succinate semialdehyde [cytosol] -> succinate semialdehyde [extracellular]. Transport of Succinic Semialdehyde, Extracellular Space (EC 3.1.2.2), no gene assigned. Closed in the default model.
- 15(R)-HEPE [endoplasmic reticulum] + ATP [endoplasmic reticulum] + H2O [endoplasmic reticulum] -> 15(R)-HEPE [cytosol] + ADP [endoplasmic reticulum] + H+ [endoplasmic reticulum] + Pi [endoplasmic reticulum]. Transport of 15(R)-HEPE, Endoplasmatic Reticulum, Active Transport, no gene assigned. PMID 24653705, 9831619, 5555776, 23104810. Closed in the default model.
- 15(R)-HEPE [cytosol] + ATP [cytosol] + H2O [cytosol] -> ADP [cytosol] + H+ [cytosol] + Pi [cytosol] + 15(R)-HEPE [extracellular]. Transport of 15(R)-HEPE, Extracellular Space, Active Transport (EC 3.1.2.2), no gene assigned. PMID 24653705, 9831619, 5555776, 23104810.
- ecgonine-methyl ester [endoplasmic reticulum] <-> ecgonine-methyl ester [cytosol]. Transport of Succinic Semialdehyde, Mitochondrial, no gene assigned.
- ecgonine-methyl ester [cytosol] <-> ecgonine-methyl ester [extracellular]. Transport of Succinic Semialdehyde, Extracellular Space, no gene assigned.
- 12-hydroxy-arachidonate [endoplasmic reticulum] + ATP [endoplasmic reticulum] + H2O [endoplasmic reticulum] -> ADP [endoplasmic reticulum] + H+ [endoplasmic reticulum] + Pi [endoplasmic reticulum] + 12-hydroxy-arachidonate [cytosol]. Transport of 12 Hydroxy Arachidonic Acid, Endoplasmatic Reticulum, Active Transport, no gene assigned. PMID 9831619, 5555776, 23104810.
- ATP [cytosol] + H2O [cytosol] + 12-hydroxy-arachidonate [cytosol] -> ADP [cytosol] + H+ [cytosol] + Pi [cytosol] + 12-hydroxy-arachidonate [extracellular]. Transport of 12 Hydroxy Arachidonic Acid, Extracellular Space, Active Transport, no gene assigned. PMID 9831619, 5555776, 23104810.
- 18-hydroxy-arachidonate [endoplasmic reticulum] + ATP [endoplasmic reticulum] + H2O [endoplasmic reticulum] -> ADP [endoplasmic reticulum] + H+ [endoplasmic reticulum] + Pi [endoplasmic reticulum] + 18-hydroxy-arachidonate [cytosol]. Transport of 18 Hydroxy Arachidonic Acid, Endoplasmatic Reticulum, Active Transport, no gene assigned. PMID 9831619, 5555776, 23104810.
- ATP [cytosol] + H2O [cytosol] + 18-hydroxy-arachidonate [cytosol] -> ADP [cytosol] + H+ [cytosol] + Pi [cytosol] + 18-hydroxy-arachidonate [extracellular]. Transport of 18 Hydroxy Arachidonic Acid, Extracellular Space, Active Transport, no gene assigned. PMID 9831619, 5555776, 23104810.
- squalene [endoplasmic reticulum] -> squalene [cytosol]. Transport of Squalene, Endoplasmatic Reticulum, within Chylomicron, no gene assigned. PMID 10998465. Closed in the default model.
- squalene [cytosol] -> squalene [extracellular]. Transport of Squalene, Extracellular Space, within Chylomicron, no gene assigned. PMID 10998465.
- 5-guanidino-2-oxopentanoate [peroxisome] <-> 5-guanidino-2-oxopentanoate [cytosol]. Transport of 5-Guanidino-2-Oxopentanoic Acid, Peroxisomal, no gene assigned.
- 5-guanidino-2-oxopentanoate [cytosol] <-> 5-guanidino-2-oxopentanoate [extracellular]. Transport of 5-Guanidino-2-Oxopentanoic Acid, Extracellular, no gene assigned.
- ATP [cytosol] + dehydroepiandrosterone [cytosol] + H2O [cytosol] -> ADP [cytosol] + H+ [cytosol] + Pi [cytosol] + dehydroepiandrosterone [extracellular]. Transport of 3Beta-Hydroxyandrost-5-En-17-One, no gene assigned. PMID 15448171.
- 16alpha-hydroxydehydroepiandrosterone [endoplasmic reticulum] + ATP [cytosol] + H2O [cytosol] -> ADP [cytosol] + H+ [cytosol] + Pi [cytosol] + 16alpha-hydroxydehydroepiandrosterone [cytosol]. Transport of 16Alpha-Hydroxydehydroepiandrosterone, Endoplasmatic Reticulum, no gene assigned. PMID 15290871.
- ATP [cytosol] + H2O [cytosol] + 16alpha-hydroxydehydroepiandrosterone [cytosol] -> ADP [cytosol] + H+ [cytosol] + Pi [cytosol] + 16alpha-hydroxydehydroepiandrosterone [extracellular]. Transport of 16Alpha-Hydroxydehydroepiandrosterone, Extracellular, encoded by ABCB1. PMID 15290871.
- 5alpha-androstane-3,17-dione [endoplasmic reticulum] + ATP [cytosol] + H2O [cytosol] -> 5alpha-androstane-3,17-dione [cytosol] + ADP [cytosol] + H+ [cytosol] + Pi [cytosol]. Transport of 5Alpha-Androstane-3, 17-Dione, Endoplasmatic Reticulum, no gene assigned. PMID 15290871. Closed in the default model.
- 5alpha-androstane-3,17-dione [cytosol] + ATP [cytosol] + H2O [cytosol] -> ADP [cytosol] + H+ [cytosol] + Pi [cytosol] + 5alpha-androstane-3,17-dione [extracellular]. Transport of 5Alpha-Androstane-3, 17-Dione, Extracellular, encoded by ABCB1. PMID 15290871.
- ATP [cytosol] + estrone [cytosol] + H2O [cytosol] -> ADP [cytosol] + H+ [cytosol] + Pi [cytosol] + estrone [extracellular]. Transport of Estrone, Extracellular, no gene assigned. PMID 15290871, 11105986.
- 2-hydroxyestrone [cytosol] + ATP [cytosol] + H2O [cytosol] -> ADP [cytosol] + H+ [cytosol] + Pi [cytosol] + 2-hydroxyestrone [extracellular]. Transport of 2-Hydroxyestrone, Extracellular, no gene assigned. PMID 15290871, 11105986.
- cholesterol-ester-palm [endoplasmic reticulum] -> cholesterol-ester-palm [cytosol]. Transport of Cholesterol-Ester-Palm, Endoplasmatic Reticulum, within Lipoproteins, no gene assigned. PMID 10998465. Closed in the default model.
- cholesterol-ester-palm [cytosol] -> cholesterol-ester-palm [extracellular]. Transport of Cholesterol-Ester-Palm, Extracellular Space, within Lipoproteins, no gene assigned. PMID 10998465. Closed in the default model.
- 24-hydroxycholesterol [endoplasmic reticulum] -> 24-hydroxycholesterol [cytosol]. Transport of (24S)-24-Hydroxycholesterol, Endoplasmatic Reticulum, within Lipoproteins, no gene assigned. PMID 10998465. Closed in the default model.
- 24-hydroxycholesterol [cytosol] -> 24-hydroxycholesterol [extracellular]. Transport of (24S)-24-Hydroxycholesterol, Extracellular Space, within Lipoproteins, no gene assigned. PMID 10998465.
- 25-hydroxycholesterol [endoplasmic reticulum] -> 25-hydroxycholesterol [cytosol]. Transport of 25-Hydroxycholesterol, Endoplasmatic Reticulum, within Lipoproteins, no gene assigned. PMID 10998465.
- 25-hydroxycholesterol [cytosol] -> 25-hydroxycholesterol [extracellular]. Transport of 25-Hydroxycholesterol, Extracellular Space, within Lipoproteins, no gene assigned. PMID 10998465.
- desmosterol [endoplasmic reticulum] -> desmosterol [cytosol]. Transport of Desmosterol, Endoplasmatic Reticulum, within Lipoproteins, no gene assigned. PMID 10998465. Closed in the default model.
- desmosterol [cytosol] -> desmosterol [extracellular]. Transport of Desmosterol, Extracellular Space, within Lipoproteins, no gene assigned. PMID 10998465.
- 3-iodo-L-tyrosine [cytosol] + Na+ [extracellular] <-> Na+ [cytosol] + 3-iodo-L-tyrosine [extracellular]. Transport of 3-Iodo-L-Tyrosine, no gene assigned.
- 3,5-diiodo-L-tyrosine [cytosol] + Na+ [extracellular] <-> Na+ [cytosol] + 3,5-diiodo-L-tyrosine [extracellular]. Transport of 3, 5-Diiodo-L-Tyrosine, no gene assigned.
- 13-cis-retinoate [cytosol] <-> 13-cis-retinoate [extracellular]. Transport of 13-Cis-Retinoate, no gene assigned.
- 9-cis-retinoate [cytosol] <-> 9-cis-retinoate [extracellular]. Transport of 9-Cis-Retinoate, no gene assigned.
- 2,5-dihydroxybenzoate [cytosol] <-> 2,5-dihydroxybenzoate [extracellular]. 2, 5-Dihydroxybenzoate Diffusion, Cytosol, no gene assigned.
- formyl-N-acetyl-5-methoxykynurenamine [cytosol] <-> formyl-N-acetyl-5-methoxykynurenamine [extracellular]. Formyl-N-Acetyl-5-Methoxykynurenamine Diffusion, Cytosol, no gene assigned.
- peroxynitrite [cytosol] <-> peroxynitrite [extracellular]. Peroxynitrite Diffusion, Cytosol, no gene assigned. PMID 19267456.
- homocysteine-thiolactone [cytosol] <-> homocysteine-thiolactone [extracellular]. Transport of HomocysteineThiolactone, no gene assigned. PMID 22406444.
- ATP [cytosol] + gamma-glutamyl-cysteine [cytosol] + H2O [cytosol] -> ADP [cytosol] + H+ [cytosol] + Pi [cytosol] + gamma-glutamyl-cysteine [extracellular]. Transport (ATP-Dependent) into Extracellular Space, no gene assigned. PMID 12897433.
- melatonin [cytosol] -> melatonin [extracellular]. Melatonin Diffusion, Cytosol, no gene assigned. PMID 15649735.
- 6-hydroxymelatonin [cytosol] -> 6-hydroxymelatonin [extracellular]. 6-Hydroxymelatonin Diffusion, Cytosol, no gene assigned.
- picolinic acid [cytosol] <-> picolinic acid [extracellular]. Assumed Passive Diffusion into Extracellular Space, no gene assigned.
- uroporphyrin I [cytosol] <-> uroporphyrin I [extracellular]. Assumed Passive Diffusion into Extracellular Space, no gene assigned.
- porphobilinogen [cytosol] <-> porphobilinogen [extracellular]. Assumed Passive Diffusion into Extracellular Space, no gene assigned.
- propane-1,2-diol [cytosol] <-> propane-1,2-diol [extracellular]. Assumed Passive Diffusion into Extracellular Space, no gene assigned.
- S-adenosylmethioninamine [cytosol] <-> S-adenosylmethioninamine [extracellular]. Assumed Passive Diffusion into Extracellular Space, no gene assigned. PMID 12031851.
- L-xylulose [cytosol] <-> L-xylulose [extracellular]. Assumed Passive Diffusion into Extracellular Space, no gene assigned.
- D-xylulose [cytosol] <-> D-xylulose [extracellular]. Assumed Passive Diffusion into Extracellular Space, no gene assigned.
- D-gluconic acid [cytosol] <-> D-gluconic acid [extracellular]. Assumed Passive Diffusion into Extracellular Space, no gene assigned.
- malonic-dialdehyde [cytosol] <-> malonic-dialdehyde [extracellular]. Assumed Passive Diffusion into Extracellular Space, no gene assigned. PMID 7132582.
- imidazole-4-acetate [extracellular] <-> imidazole-4-acetate [cytosol]. Assumed Passive Diffusion into Extracellular Space, no gene assigned.
- sphinganine [extracellular] <-> sphinganine [cytosol]. Passive Diffusion into Extracellular Space, no gene assigned. PMID 16009329, 25133174.
- sphinganine [cytosol] <-> sphinganine [endoplasmic reticulum]. MAR08737, no gene assigned.
- 2-arachidonoylglycerol [cytosol] <-> 2-arachidonoylglycerol [extracellular]. Assumed Passive Diffusion into Extracellular Space, no gene assigned. PMID 16808043, 25817877.
- 12,13-hydroxyoctadec-9(z)-enoate [cytosol] + ATP [cytosol] + H2O [cytosol] -> ADP [cytosol] + H+ [cytosol] + Pi [cytosol] + 12,13-hydroxyoctadec-9(z)-enoate [extracellular]. Transport (ATP-Dependent) into Extracellular Space, no gene assigned. PMID 9831619, 5555776, 23104810.
- 9,10-hydroxyoctadec-12(Z)-enoate [cytosol] + ATP [cytosol] + H2O [cytosol] -> ADP [cytosol] + H+ [cytosol] + Pi [cytosol] + 9,10-hydroxyoctadec-12(Z)-enoate [extracellular]. Transport (ATP-Dependent) into Extracellular Space, no gene assigned. PMID 9831619, 5555776, 23104810.
- fructose-1,6-bisphosphate [cytosol] <-> fructose-1,6-bisphosphate [extracellular]. Transport to Extracellular Space, no gene assigned.
- cocaine [extracellular] <-> cocaine [cytosol]. Transport of Cocaine, no gene assigned.
- cocaine [cytosol] <-> cocaine [endoplasmic reticulum]. Transport of Cocaine, Endoplasmic Reticulum, no gene assigned.
- 5-amino-2-oxopentanoic acid [peroxisome] <-> 5-amino-2-oxopentanoic acid [cytosol]. Transport of 5-Amino-2-Oxopentanoic Acid, Peroxisome, no gene assigned.
- 5-amino-2-oxopentanoic acid [cytosol] <-> 5-amino-2-oxopentanoic acid [extracellular]. Transport of 5-Amino-2-Oxopentanoic Acid, Extracellular, no gene assigned.
- lanosterol [endoplasmic reticulum] -> lanosterol [cytosol]. Transport of Lanosterol, Endoplasmic Reticulum, no gene assigned. Closed in the default model.
- lanosterol [cytosol] -> lanosterol [extracellular]. Transport of Lanosterol, no gene assigned. PMID 10998465.
- Dopamine 4-O-Sulphate [cytosol] -> Dopamine 4-O-Sulphate [extracellular]. Dopamine 4-0-Sulfate Transport (Diffusion), no gene assigned. PMID 23826355.
- ATP [cytosol] + H2O [cytosol] + Dopamine-4-O-Glucuronide [cytosol] -> ADP [cytosol] + H+ [cytosol] + Pi [cytosol] + Dopamine-4-O-Glucuronide [extracellular]. Dopamine 4-O-Glucuronide Transport (EC 3.6.3.44), encoded by ABCC1.
- ATP [cytosol] + H2O [cytosol] + Dopamine-3-O-Glucuronide [cytosol] -> ADP [cytosol] + H+ [cytosol] + Pi [cytosol] + Dopamine-3-O-Glucuronide [extracellular]. Dopamine 3-O-Glucuronide Transport (EC 3.6.3.44), encoded by ABCC1. PMID 8640791.
- 5-S-glutathionyl-L-dopa [cytosol] + ATP [cytosol] + H2O [cytosol] -> ADP [cytosol] + H+ [cytosol] + Pi [cytosol] + 5-S-glutathionyl-L-dopa [extracellular]. Transport of 5-S-Glutathionyl-L-Dopa (EC 3.6.3.44), encoded by RALBP1 or ABCC1. PMID 9164836.
- 5-S-cysteinyldopa [cytosol] -> 5-S-cysteinyldopa [extracellular]. Transport of 5-S-Cysteinyldopa, no gene assigned. Closed in the default model.
- ATP [cytosol] + H2O [cytosol] + 4-S-Glutathionyl-5,6-Dihydroxyindoline [cytosol] -> ADP [cytosol] + H+ [cytosol] + Pi [cytosol] + 4-S-Glutathionyl-5,6-Dihydroxyindoline [extracellular]. Transport of 4-S-Glutathionyl-5, 6-Dihydroxyindoline, no gene assigned. Closed in the default model.
- 5-S-Cysteinyldopamine [cytosol] -> 5-S-Cysteinyldopamine [extracellular]. Transport of 5-S-Cysteinyldopamine, no gene assigned. Closed in the default model.
- 5-S-glutathionyl-dopamine [cytosol] + ATP [cytosol] + H2O [cytosol] -> ADP [cytosol] + H+ [cytosol] + Pi [cytosol] + 5-S-glutathionyl-dopamine [extracellular]. Transport of 5-S-Glutathionyl-Dopamine (EC 3.6.3.44), encoded by RALBP1 or ABCC1.
- 6,7-dihydroxy-1,2,3,4-tetrahydroisoquinoline [cytosol] -> 6,7-dihydroxy-1,2,3,4-tetrahydroisoquinoline [extracellular]. Transport of 6, 7-Dihydroxy-1, 2, 3, 4-Tetrahydroisoquinoline, no gene assigned. PMID 8420138. Closed in the default model.
- 1,2-dehydrosalsolinol [cytosol] -> 1,2-dehydrosalsolinol [extracellular]. Transport of 6, 7-Dihydroxy-1, 2, 3, 4-Tetrahydroisoquinoline, no gene assigned. PMID 8420138. Closed in the default model.
- GA1 [extracellular] -> GA1 [lysosome]. Ganglioside Ga1 (Asialo Gm1) Endocytosis, no gene assigned.
- Galactosyl Glucosyl Ceramide [extracellular] -> Galactosyl Glucosyl Ceramide [Golgi apparatus]. Lactosylceramide Endocytosis, no gene assigned. Closed in the default model.
- Galactosyl Glucosyl Ceramide [extracellular] -> Galactosyl Glucosyl Ceramide [lysosome]. Lactosylceramide Endocytosis, no gene assigned. Closed in the default model.
- GD3 [extracellular] -> GD3 [Golgi apparatus]. Ganglioside Gd3 Endocytosis, no gene assigned.
- GD3 [extracellular] -> GD3 [lysosome]. Ganglioside Gd3 Endocytosis, no gene assigned. Closed in the default model.
- GD3 [lysosome] -> GD3 [cytosol]. Transport of Gd3, Lysosomal, no gene assigned.
- Ganglioside Gm1 [extracellular] -> Ganglioside Gm1 [lysosome]. Ganglioside Gm1 Endocytosis, no gene assigned.
- GM2 [extracellular] -> GM2 [Golgi apparatus]. Ganglioside Gm2 Endocytosis, no gene assigned.
- GM2 [extracellular] -> GM2 [lysosome]. Ganglioside Gm2 Endocytosis, no gene assigned.
- 19-hydroxytestosterone [cytosol] -> 19-hydroxytestosterone [endoplasmic reticulum]. Omega Hydroxy Testosterone Transport, no gene assigned. Closed in the default model.
- UDP-galactose [cytosol] -> UDP-galactose [nucleus]. UDPgalactose Transport (Nuclear), no gene assigned. Closed in the default model.
- UDP-galactose [cytosol] -> UDP-galactose [endoplasmic reticulum]. UDPgalactose Transport, Endoplasmatic Reticulum, no gene assigned. Closed in the default model.
- (9Z,12Z,15Z,18Z)-tetracosatetraenoyl-CoA [cytosol] <-> (9Z,12Z,15Z,18Z)-tetracosatetraenoyl-CoA [mitochondria]. Fatty Acid Intracellular Transport, Mitochondrial, no gene assigned.
- (6Z,9Z,12Z,15Z,18Z)-tetracosapentaenoyl-CoA [cytosol] <-> (6Z,9Z,12Z,15Z,18Z)-tetracosapentaenoyl-CoA [mitochondria]. Fatty Acid Intracellular Transport, Mitochondrial, no gene assigned.
- (9Z,12Z,15Z,18Z,21Z)-tetracosapentaenoyl-CoA [cytosol] <-> (9Z,12Z,15Z,18Z,21Z)-tetracosapentaenoyl-CoA [mitochondria]. Fatty Acid Intracellular Transport, Mitochondrial, no gene assigned.
- 3,4-Dihydroxyphenylethanol [extracellular] <-> 3,4-Dihydroxyphenylethanol [cytosol]. Transport of 3, 4-Dihydroxyphenylethanol via Passive Diffusion, no gene assigned.
- D-galactosyl-N-acylsphingosine [cytosol] -> D-galactosyl-N-acylsphingosine [endoplasmic reticulum]. Galactocerebroside Intracellular Transport, no gene assigned. Closed in the default model.
- D-galactosyl-N-acylsphingosine [cytosol] -> D-galactosyl-N-acylsphingosine [nucleus]. Galactocerebroside Intracellular Transport, no gene assigned. Closed in the default model.
- ceramide pool [cytosol] -> ceramide pool [nucleus]. Ceramide Transport Protei, no gene assigned. Closed in the default model.
- GD1a [Golgi apparatus] -> GD1a [cytosol]. Transport of Gd1A, no gene assigned. Closed in the default model.
- ADP [Golgi apparatus] + ATP [cytosol] -> ADP [cytosol] + ATP [Golgi apparatus]. ADP/ATP Transporter, Golgi, no gene assigned.
- GD1b [cytosol] <-> GD1b [lysosome]. Transport of Gd1B, no gene assigned.
- PAP [lysosome] -> PAP [cytosol]. Adenosine 3', 5'-Bisphosphate Lysosome Transport, no gene assigned. Closed in the default model.
- ATP [cytosol] + H2O [cytosol] + Cholic acid-24glucuronide, CA-24G [cytosol] -> ADP [cytosol] + H+ [cytosol] + Pi [cytosol] + Cholic acid-24glucuronide, CA-24G [extracellular]. Glucuronidated bile acid excretion (CA-24G), encoded by ABCC2 or ABCC3 or ABCG2. PMID 10529008, 25210150. Closed in the default model.
- Cholic acid-24glucuronide, CA-24G [cytosol] -> Cholic acid-24glucuronide, CA-24G [endoplasmic reticulum]. Glucuronidated Compound Transport (CA-24G), no gene assigned. Closed in the default model.
- ATP [cytosol] + H2O [cytosol] + Chenodeoxycholic acid-24glucuronide, CDCA-24G [cytosol] -> ADP [cytosol] + H+ [cytosol] + Pi [cytosol] + Chenodeoxycholic acid-24glucuronide, CDCA-24G [extracellular]. Glucuronidated bile acid excretion (CDCA-24G), encoded by ABCC2 or ABCB11 or ABCC3 or ABCG2. PMID 10529008, 25210150. Closed in the default model.
- Chenodeoxycholic acid-24glucuronide, CDCA-24G [cytosol] -> Chenodeoxycholic acid-24glucuronide, CDCA-24G [endoplasmic reticulum]. Glucuronidated Compound Transport (CDCA-24G), no gene assigned. Closed in the default model.
- ATP [cytosol] + H2O [cytosol] + Chenodeoxycholic acid-3glucuronide, CDCA-3G [cytosol] -> ADP [cytosol] + H+ [cytosol] + Pi [cytosol] + Chenodeoxycholic acid-3glucuronide, CDCA-3G [extracellular]. Glucuronidated bile acid excretion (CDCA-3G), encoded by ABCC2 or ABCB11 or ABCC3 or ABCG2. PMID 10529008, 25210150. Closed in the default model.
- Chenodeoxycholic acid-3glucuronide, CDCA-3G [cytosol] -> Chenodeoxycholic acid-3glucuronide, CDCA-3G [endoplasmic reticulum]. Glucuronidated Compound Transport (CDCA-3G), no gene assigned. Closed in the default model.
- ATP [cytosol] + H2O [cytosol] + Deoxycholic acid-24glucuronide, CDA-24G [cytosol] -> ADP [cytosol] + H+ [cytosol] + Pi [cytosol] + Deoxycholic acid-24glucuronide, CDA-24G [extracellular]. Glucuronidated bile acid excretion (DCA-24g), encoded by ABCC2 or ABCB11 or ABCC3 or ABCG2. PMID 10529008, 25210150. Closed in the default model.
- Deoxycholic acid-24glucuronide, CDA-24G [cytosol] -> Deoxycholic acid-24glucuronide, CDA-24G [endoplasmic reticulum]. Glucuronidated Compound Transport (DCA-24g), no gene assigned. Closed in the default model.
- ATP [cytosol] + H2O [cytosol] + Deoxycholic acid-3glucuronide, CDA-3G [cytosol] -> ADP [cytosol] + H+ [cytosol] + Pi [cytosol] + Deoxycholic acid-3glucuronide, CDA-3G [extracellular]. Glucuronidated bile acid excretion (DCA-3G), encoded by ABCC2 or ABCB11 or ABCC3 or ABCG2. PMID 10529008, 25210150. Closed in the default model.
- Deoxycholic acid-3glucuronide, CDA-3G [cytosol] -> Deoxycholic acid-3glucuronide, CDA-3G [endoplasmic reticulum]. Glucuronidated Compound Transport (DCA-3G), no gene assigned. Closed in the default model.